1196184.3 (emmamglass/PATHGENN): Taurine and hypotaurine metabolism
Organism: Listeria monocytogenes serotype 1/2a str. 08-6997
4 reactions and 9 genes.
The model file names no subsystems; reactions are grouped by the subsystem or pathway that their identifiers have in BiGG, VMH, KEGG or MetaCyc, so a group may be only a fragment of its pathway.
The model names genes by KEGG entries, such as lmn:LM5578_1241. These are probably homologs, not this organism's own genes.

- Acetate + ATP <-> Acetylphosphate + ADP in the cytosol. Acetate Kinase (Ec:2.7.2.1) (EC 2.7.2.15), encoded by lmn:LM5578_1241 or lmn:LM5578_1727 or achr:C2U31_11105.
- Phosphate + Acetyl-CoA <-> CoA + Acetylphosphate in the cytosol. Acetyl-Coa:Phosphate Acetyltransferase (EC 2.3.1.8), encoded by lia:JL58_06030 or rtg:NCTC13098_06494 or lmo:lmo2103.
- 3-Sulfinoalanine + H+ -> Hypotaurine + CO2 in the cytosol. 3-Sulfino-L-alanine carboxy-lyase (EC 4.1.1.15, 4.1.1.29), encoded by lmn:LM5578_2629 or lmn:LM5578_2562 or lmn:LM5578_0480.
- L-Cysteate + H+ -> CO2 + Taurine in the cytosol. 3-Sulfo-L-Alanine Carboxy-Lyase (Taurine-Forming) (EC 4.1.1.-, 4.1.1.15, 4.1.1.29), encoded by lmn:LM5578_2629 or lmn:LM5578_2562 or lmn:LM5578_0480.